A KEGG organism pathway
Organism: Campylobacter concisus 13826 (Prokaryotes > Bacteria > Campylobacterota > Campylobacter)
The steps and any description are KEGG's general ones. This genome's genes are matched to them by orthology.

[Reaction sequence 1]
1. Acetyl-[acyl-carrier protein] + Malonyl-[acyl-carrier protein] => Acetoacetyl-[acp]. Acetyl-[acyl-carrier protein] + Malonyl-[acyl-carrier protein] <=> Acetoacetyl-[acp] + CO2 + Acyl-carrier protein (R04355, EC 2.3.1.179, 2.3.1.41). Catalysed by 3-oxoacyl-[acyl-carrier-protein] synthase I: CCC13826_2166; 3-oxoacyl-[acyl-carrier-protein] synthase II: fabF (CCC13826_0560), CCC13826_2169.
2. Acetoacetyl-[acp] => (3R)-3-Hydroxybutanoyl-[acyl-carrier protein]. (3R)-3-Hydroxybutanoyl-[acyl-carrier protein] + NADP+ <=> Acetoacetyl-[acp] + NADPH + H+ (R04533, EC 1.1.1.100). Catalysed by 3-oxoacyl-[acyl-carrier protein] reductase: fabG (CCC13826_0562), CCC13826_2168.
3. (3R)-3-Hydroxybutanoyl-[acyl-carrier protein] => But-2-enoyl-[acyl-carrier protein]. (3R)-3-Hydroxybutanoyl-[acyl-carrier protein] <=> But-2-enoyl-[acyl-carrier protein] + H2O (R04428, EC 4.2.1.59). Catalysed by 3-hydroxyacyl-[acyl-carrier-protein] dehydratase: fabZ (CCC13826_2122).
4. But-2-enoyl-[acyl-carrier protein] => Butyryl-[acp]. Butyryl-[acp] + NAD+ <=> But-2-enoyl-[acyl-carrier protein] + NADH + H+ (R04429, EC 1.3.1.9). Catalysed by enoyl-[acyl-carrier protein] reductase I: fabI (CCC13826_0513). Alternatively: Butyryl-[acp] + NADP+ <=> But-2-enoyl-[acyl-carrier protein] + NADPH + H+ (R04430, EC 1.3.1.10). Catalysed by enoyl-[acyl-carrier protein] reductase I: fabI.
5. Butyryl-[acp] + Malonyl-[acyl-carrier protein] => 3-Oxohexanoyl-[acp]. Butyryl-[acp] + Malonyl-[acyl-carrier protein] <=> 3-Oxohexanoyl-[acp] + CO2 + Acyl-carrier protein (R04952, EC 2.3.1.179, 2.3.1.41). Catalysed by 3-oxoacyl-[acyl-carrier-protein] synthase I: CCC13826_2166; 3-oxoacyl-[acyl-carrier-protein] synthase II: fabF, CCC13826_2169.
6. 3-Oxohexanoyl-[acp] => (3R)-3-Hydroxyhexanoyl-[acyl-carrier protein]. (3R)-3-Hydroxyhexanoyl-[acyl-carrier protein] + NADP+ <=> 3-Oxohexanoyl-[acp] + NADPH + H+ (R04953, EC 1.1.1.100). Catalysed by 3-oxoacyl-[acyl-carrier protein] reductase: fabG, CCC13826_2168.
7. (3R)-3-Hydroxyhexanoyl-[acyl-carrier protein] => trans-Hex-2-enoyl-[acp]. (3R)-3-Hydroxyhexanoyl-[acyl-carrier protein] <=> trans-Hex-2-enoyl-[acp] + H2O (R04954, EC 4.2.1.59). Catalysed by 3-hydroxyacyl-[acyl-carrier-protein] dehydratase: fabZ.
8. trans-Hex-2-enoyl-[acp] => Hexanoyl-[acp]. Hexanoyl-[acp] + NAD+ <=> trans-Hex-2-enoyl-[acp] + NADH + H+ (R04955, EC 1.3.1.9). Catalysed by enoyl-[acyl-carrier protein] reductase I: fabI. Alternatively: Hexanoyl-[acp] + NADP+ <=> trans-Hex-2-enoyl-[acp] + NADPH + H+ (R04956, EC 1.3.1.10). Catalysed by enoyl-[acyl-carrier protein] reductase I: fabI.
9. Hexanoyl-[acp] + Malonyl-[acyl-carrier protein] => 3-Oxooctanoyl-[acp]. Hexanoyl-[acp] + Malonyl-[acyl-carrier protein] <=> 3-Oxooctanoyl-[acp] + CO2 + Acyl-carrier protein (R04957, EC 2.3.1.179, 2.3.1.41). Catalysed by 3-oxoacyl-[acyl-carrier-protein] synthase I: CCC13826_2166; 3-oxoacyl-[acyl-carrier-protein] synthase II: fabF, CCC13826_2169.
10. 3-Oxooctanoyl-[acp] => (3R)-3-Hydroxyoctanoyl-[acyl-carrier protein]. (3R)-3-Hydroxyoctanoyl-[acyl-carrier protein] + NADP+ <=> 3-Oxooctanoyl-[acp] + NADPH + H+ (R04536, EC 1.1.1.100). Catalysed by 3-oxoacyl-[acyl-carrier protein] reductase: fabG, CCC13826_2168.
11. (3R)-3-Hydroxyoctanoyl-[acyl-carrier protein] => trans-Oct-2-enoyl-[acp]. (3R)-3-Hydroxyoctanoyl-[acyl-carrier protein] <=> trans-Oct-2-enoyl-[acp] + H2O (R04537, EC 4.2.1.59). Catalysed by 3-hydroxyacyl-[acyl-carrier-protein] dehydratase: fabZ.
12. trans-Oct-2-enoyl-[acp] => Octanoyl-[acp]. Octanoyl-[acp] + NAD+ <=> trans-Oct-2-enoyl-[acp] + NADH + H+ (R04958, EC 1.3.1.9). Catalysed by enoyl-[acyl-carrier protein] reductase I: fabI. Alternatively: Octanoyl-[acp] + NADP+ <=> trans-Oct-2-enoyl-[acp] + NADPH + H+ (R04959, EC 1.3.1.10). Catalysed by enoyl-[acyl-carrier protein] reductase I: fabI.
13. Octanoyl-[acp] + Malonyl-[acyl-carrier protein] => 3-Oxodecanoyl-[acp]. Octanoyl-[acp] + Malonyl-[acyl-carrier protein] <=> 3-Oxodecanoyl-[acp] + CO2 + Acyl-carrier protein (R04960, EC 2.3.1.179, 2.3.1.41). Catalysed by 3-oxoacyl-[acyl-carrier-protein] synthase I: CCC13826_2166; 3-oxoacyl-[acyl-carrier-protein] synthase II: fabF, CCC13826_2169.
14. 3-Oxodecanoyl-[acp] => (3R)-3-Hydroxydecanoyl-[acyl-carrier protein]. (3R)-3-Hydroxydecanoyl-[acyl-carrier protein] + NADP+ <=> 3-Oxodecanoyl-[acp] + NADPH (R04534, EC 1.1.1.100). Catalysed by 3-oxoacyl-[acyl-carrier protein] reductase: fabG, CCC13826_2168.
15. (3R)-3-Hydroxydecanoyl-[acyl-carrier protein] => trans-Dec-2-enoyl-[acp]. (3R)-3-Hydroxydecanoyl-[acyl-carrier protein] <=> trans-Dec-2-enoyl-[acp] + H2O (R04535, EC 4.2.1.59). Catalysed by 3-hydroxyacyl-[acyl-carrier-protein] dehydratase: fabZ.
16. trans-Dec-2-enoyl-[acp] => Decanoyl-[acp]. Decanoyl-[acp] + NAD+ <=> trans-Dec-2-enoyl-[acp] + NADH + H+ (R04961, EC 1.3.1.9). Catalysed by enoyl-[acyl-carrier protein] reductase I: fabI. Alternatively: Decanoyl-[acp] + NADP+ <=> trans-Dec-2-enoyl-[acp] + NADPH + H+ (R04962, EC 1.3.1.10). Catalysed by enoyl-[acyl-carrier protein] reductase I: fabI.
17. Decanoyl-[acp] + Malonyl-[acyl-carrier protein] => 3-Oxododecanoyl-[acp]. Decanoyl-[acp] + Malonyl-[acyl-carrier protein] <=> 3-Oxododecanoyl-[acp] + CO2 + Acyl-carrier protein (R04963, EC 2.3.1.179, 2.3.1.41). Catalysed by 3-oxoacyl-[acyl-carrier-protein] synthase I: CCC13826_2166; 3-oxoacyl-[acyl-carrier-protein] synthase II: fabF, CCC13826_2169.
18. 3-Oxododecanoyl-[acp] => (3R)-3-Hydroxydodecanoyl-[acyl-carrier protein]. (3R)-3-Hydroxydodecanoyl-[acyl-carrier protein] + NADP+ <=> 3-Oxododecanoyl-[acp] + NADPH + H+ (R04964, EC 1.1.1.100). Catalysed by 3-oxoacyl-[acyl-carrier protein] reductase: fabG, CCC13826_2168.
19. (3R)-3-Hydroxydodecanoyl-[acyl-carrier protein] => trans-Dodec-2-enoyl-[acp]. (3R)-3-Hydroxydodecanoyl-[acyl-carrier protein] <=> trans-Dodec-2-enoyl-[acp] + H2O (R04965, EC 4.2.1.59). Catalysed by 3-hydroxyacyl-[acyl-carrier-protein] dehydratase: fabZ.
20. trans-Dodec-2-enoyl-[acp] => Dodecanoyl-[acyl-carrier protein]. Dodecanoyl-[acyl-carrier protein] + NAD+ <=> trans-Dodec-2-enoyl-[acp] + NADH + H+ (R04724, EC 1.3.1.9). Catalysed by enoyl-[acyl-carrier protein] reductase I: fabI. Alternatively: Dodecanoyl-[acyl-carrier protein] + NADP+ <=> trans-Dodec-2-enoyl-[acp] + NADPH + H+ (R04725, EC 1.3.1.10). Catalysed by enoyl-[acyl-carrier protein] reductase I: fabI.
21. Dodecanoyl-[acyl-carrier protein] + Malonyl-[acyl-carrier protein] => 3-Oxotetradecanoyl-[acp]. Dodecanoyl-[acyl-carrier protein] + Malonyl-[acyl-carrier protein] <=> 3-Oxotetradecanoyl-[acp] + CO2 + Acyl-carrier protein (R04726, EC 2.3.1.179, 2.3.1.41). Catalysed by 3-oxoacyl-[acyl-carrier-protein] synthase I: CCC13826_2166; 3-oxoacyl-[acyl-carrier-protein] synthase II: fabF, CCC13826_2169.
22. 3-Oxotetradecanoyl-[acp] => (3R)-3-Hydroxytetradecanoyl-[acyl-carrier protein]. (3R)-3-Hydroxytetradecanoyl-[acyl-carrier protein] + NADP+ <=> 3-Oxotetradecanoyl-[acp] + NADPH + H+ (R04566, EC 1.1.1.100). Catalysed by 3-oxoacyl-[acyl-carrier protein] reductase: fabG, CCC13826_2168.
23. (3R)-3-Hydroxytetradecanoyl-[acyl-carrier protein] => trans-Tetradec-2-enoyl-[acp]. (3R)-3-Hydroxytetradecanoyl-[acyl-carrier protein] <=> trans-Tetradec-2-enoyl-[acp] + H2O (R04568, EC 4.2.1.59). Catalysed by 3-hydroxyacyl-[acyl-carrier-protein] dehydratase: fabZ.
24. trans-Tetradec-2-enoyl-[acp] => Tetradecanoyl-[acp]. Tetradecanoyl-[acp] + NAD+ <=> trans-Tetradec-2-enoyl-[acp] + NADH + H+ (R04966, EC 1.3.1.9). Catalysed by enoyl-[acyl-carrier protein] reductase I: fabI. Alternatively: Tetradecanoyl-[acp] + NADP+ <=> trans-Tetradec-2-enoyl-[acp] + NADPH + H+ (R04967, EC 1.3.1.10). Catalysed by enoyl-[acyl-carrier protein] reductase I: fabI.
25. Tetradecanoyl-[acp] + Malonyl-[acyl-carrier protein] => 3-Oxohexadecanoyl-[acp]. Tetradecanoyl-[acp] + Malonyl-[acyl-carrier protein] <=> 3-Oxohexadecanoyl-[acp] + CO2 + Acyl-carrier protein (R04968, EC 2.3.1.179, 2.3.1.41). Catalysed by 3-oxoacyl-[acyl-carrier-protein] synthase I: CCC13826_2166; 3-oxoacyl-[acyl-carrier-protein] synthase II: fabF, CCC13826_2169.
26. 3-Oxohexadecanoyl-[acp] => (3R)-3-Hydroxypalmitoyl-[acyl-carrier protein]. (3R)-3-Hydroxypalmitoyl-[acyl-carrier protein] + NADP+ <=> 3-Oxohexadecanoyl-[acp] + NADPH + H+ (R04543, EC 1.1.1.100). Catalysed by 3-oxoacyl-[acyl-carrier protein] reductase: fabG, CCC13826_2168.
27. (3R)-3-Hydroxypalmitoyl-[acyl-carrier protein] => trans-Hexadec-2-enoyl-[acp]. (3R)-3-Hydroxypalmitoyl-[acyl-carrier protein] <=> trans-Hexadec-2-enoyl-[acp] + H2O (R04544, EC 4.2.1.59). Catalysed by 3-hydroxyacyl-[acyl-carrier-protein] dehydratase: fabZ.
28. trans-Hexadec-2-enoyl-[acp] => Hexadecanoyl-[acp]. Hexadecanoyl-[acp] + NAD+ <=> trans-Hexadec-2-enoyl-[acp] + NADH + H+ (R04969, EC 1.3.1.9). Catalysed by enoyl-[acyl-carrier protein] reductase I: fabI. Alternatively: Hexadecanoyl-[acp] + NADP+ <=> trans-Hexadec-2-enoyl-[acp] + NADPH + H+ (R04970, EC 1.3.1.10). Catalysed by enoyl-[acyl-carrier protein] reductase I: fabI.

[Reaction sequence 2 (genes listed for only part of it)]
1. Acetyl-CoA => Malonyl-CoA. ATP + Acetyl-CoA + HCO3- <=> ADP + Orthophosphate + Malonyl-CoA (R00742, EC 6.4.1.2). Catalysed by acetyl-CoA carboxylase, biotin carboxylase subunit: accC (CCC13826_2104); acetyl-CoA carboxylase carboxyl transferase subunit alpha: accA (CCC13826_0559); acetyl-CoA carboxylase carboxyl transferase subunit beta: accD (CCC13826_0941); acetyl-CoA carboxylase biotin carboxyl carrier protein: accB (CCC13826_2103).
2. Malonyl-CoA => Malonyl-[acyl-carrier protein]. Malonyl-CoA + Acyl-carrier protein <=> CoA + Malonyl-[acyl-carrier protein] (R01626, EC 2.3.1.39). Catalysed by [acyl-carrier-protein] S-malonyltransferase: fabD (CCC13826_0926).
3. From the substrate of step 1: Acetyl-CoA => Acetyl-[acyl-carrier protein]. Reaction R01624. No gene is listed for this step.
4. Acetyl-[acyl-carrier protein] + Malonyl-[acyl-carrier protein] => Acetoacetyl-[acp]. Reaction R04355 (CCC13826_2166, fabF, CCC13826_2169), as in step 1 of reaction sequence 1.
- Alternative to steps 3-4: Acetyl-CoA + Malonyl-[acyl-carrier protein] => Acetoacetyl-[acp]. Acetyl-CoA + Malonyl-[acyl-carrier protein] <=> Acetoacetyl-[acp] + CoA + CO2 (R10707, EC 2.3.1.180). Catalysed by 3-oxoacyl-[acyl-carrier-protein] synthase III: fabH (CCC13826_0986).

[Further reactions]
- Hexadecanoic acid => Palmitoyl-CoA. ATP + Hexadecanoic acid + CoA <=> AMP + Palmitoyl-CoA + Diphosphate (R01280, EC 6.2.1.3). Catalysed by long-chain-fatty-acid---CoA ligase: CCC13826_1773.
- Hexadecanoyl-[acp] => 3-Oxostearoyl-[acp]. Hexadecanoyl-[acp] + Malonyl-[acyl-carrier protein] <=> 3-Oxostearoyl-[acp] + Acyl-carrier protein + CO2 (R07762, EC 2.3.1.179, 2.3.1.41). Catalysed by 3-oxoacyl-[acyl-carrier-protein] synthase I: CCC13826_2166; 3-oxoacyl-[acyl-carrier-protein] synthase II: fabF, CCC13826_2169.
- 3-Oxostearoyl-[acp] => (3R)-3-Hydroxyoctadecanoyl-[acyl-carrier protein]. 3-Oxostearoyl-[acp] + NADPH + H+ <=> (3R)-3-Hydroxyoctadecanoyl-[acyl-carrier protein] + NADP+ (R07763, EC 1.1.1.100). Catalysed by 3-oxoacyl-[acyl-carrier protein] reductase: fabG, CCC13826_2168.
- (3R)-3-Hydroxyoctadecanoyl-[acyl-carrier protein] => (2E)-Octadecenoyl-[acp]. (3R)-3-Hydroxyoctadecanoyl-[acyl-carrier protein] <=> (2E)-Octadecenoyl-[acp] + H2O (R07764, EC 2.3.1.-, 4.2.1.-). Catalysed by 3-hydroxyacyl-[acyl-carrier-protein] dehydratase: fabZ.
- (2E)-Octadecenoyl-[acp] => Octadecanoyl-[acyl-carrier protein]. (2E)-Octadecenoyl-[acp] + NADH + H+ <=> Octadecanoyl-[acyl-carrier protein] + NAD+ (R07765, EC 1.3.1.9). Catalysed by enoyl-[acyl-carrier protein] reductase I: fabI.

The pathway described above: Fatty acid metabolism - Campylobacter concisus 13826
KEGG pathway cco01212
Class: Pathway map

[Modules complete in this genome]
- beta-Oxidation, acyl-CoA synthesis (M00086)
- Fatty acid biosynthesis, initiation (M00082)
- Fatty acid biosynthesis, elongation (M00083)
